Pathway: Microbial metabolism in diverse environments - Fervidobacterium gondwanense
KEGG pathway fgw01120
Organism: Fervidobacterium gondwanense (Prokaryotes > Bacteria > Thermotogota > Fervidobacterium)
Projected from a reference pathway through KEGG orthologs, so not all of it need apply to this organism.
Only part of this genome's gene assignments is listed here.
Class: Pathway map

Reductive pentose phosphate cycle (Calvin cycle) (module M00165, partly present)
1. CO2 + D-Ribulose 1,5-bisphosphate <=> 3-Phospho-D-glycerate. Reaction R00024.
2. 3-Phospho-D-glycerate <=> 3-Phospho-D-glyceroyl phosphate. ATP + 3-Phospho-D-glycerate <=> ADP + 3-Phospho-D-glyceroyl phosphate (R01512, EC 2.7.2.3). Catalysed by phosphoglycerate kinase: pgk (QO060_03575).
3. 3-Phospho-D-glyceroyl phosphate <=> D-Glyceraldehyde 3-phosphate. D-Glyceraldehyde 3-phosphate + Orthophosphate + NAD+ <=> 3-Phospho-D-glyceroyl phosphate + NADH + H+ (R01061, EC 1.2.1.12). Catalysed by glyceraldehyde 3-phosphate dehydrogenase (phosphorylating): gap (QO060_03580).
4. D-Glyceraldehyde 3-phosphate <=> Glycerone phosphate (R01015, EC 5.3.1.1). Catalysed by triosephosphate isomerase (TIM): tpiA (QO060_03570).
5. D-Glyceraldehyde 3-phosphate + Glycerone phosphate <=> D-Fructose 1,6-bisphosphate. D-Fructose 1,6-bisphosphate <=> Glycerone phosphate + D-Glyceraldehyde 3-phosphate (R01068, EC 4.1.2.13). Catalysed by fructose-bisphosphate aldolase, class II: fba (QO060_03820).
6. D-Fructose 1,6-bisphosphate <=> D-Fructose 6-phosphate. D-Fructose 1,6-bisphosphate + H2O <=> D-Fructose 6-phosphate + Orthophosphate (R00762, EC 3.1.3.11). Catalysed by fructose-1,6-bisphosphatase II: glpX (QO060_06495).
7. D-Fructose 6-phosphate + D-Glyceraldehyde 3-phosphate <=> D-Erythrose 4-phosphate + D-Xylulose 5-phosphate. Reaction R01067.
8. D-Erythrose 4-phosphate + Glycerone phosphate <=> Sedoheptulose 1,7-bisphosphate. Sedoheptulose 1,7-bisphosphate <=> Glycerone phosphate + D-Erythrose 4-phosphate (R01829, EC 4.1.2.13). Catalysed by fructose-bisphosphate aldolase, class II: fba.
9. From the product of step 7: D-Erythrose 4-phosphate + D-Fructose 6-phosphate <=> Sedoheptulose 7-phosphate + D-Glyceraldehyde 3-phosphate. Sedoheptulose 7-phosphate + D-Glyceraldehyde 3-phosphate <=> D-Erythrose 4-phosphate + D-Fructose 6-phosphate (R08575, EC 2.2.1.2). Catalysed by transaldolase: fsa (QO060_07450).
10. From the product of step 8: Sedoheptulose 1,7-bisphosphate <=> Sedoheptulose 7-phosphate. Reaction R01845.
11. Sedoheptulose 7-phosphate + D-Glyceraldehyde 3-phosphate <=> D-Ribose 5-phosphate + D-Xylulose 5-phosphate. Reaction R01641.
12. D-Ribose 5-phosphate <=> D-Ribulose 5-phosphate. Reaction R01056.
13. From the product of step 11: D-Xylulose 5-phosphate <=> D-Ribulose 5-phosphate. D-Ribulose 5-phosphate <=> D-Xylulose 5-phosphate (R01529, EC 5.1.3.1). Catalysed by ribulose-phosphate 3-epimerase: rpe (QO060_04570).
14. D-Ribulose 5-phosphate <=> D-Ribulose 1,5-bisphosphate. Reaction R01523.

Pentose phosphate pathway (Pentose phosphate cycle) (module M00004, partly present)
1. beta-D-Glucose 6-phosphate <=> D-Glucono-1,5-lactone 6-phosphate. Reaction R02736 or R10907.
2. D-Glucono-1,5-lactone 6-phosphate <=> 6-Phospho-D-gluconate. Reaction R02035.
3. 6-Phospho-D-gluconate <=> D-Ribulose 5-phosphate. 6-Phospho-D-gluconate + NADP+ <=> D-Ribulose 5-phosphate + CO2 + NADPH + H+ (R01528, EC 1.1.1.44). Catalysed by 6-phosphogluconate dehydrogenase: gndA (QO060_09545). Alternatively: 6-Phospho-D-gluconate + NAD+ <=> D-Ribulose 5-phosphate + CO2 + NADH + H+ (R10221, EC 1.1.1.343). Catalysed by 6-phosphogluconate dehydrogenase: gndA.
4. D-Ribulose 5-phosphate <=> D-Xylulose 5-phosphate. Reaction R01529 (rpe), as in step 13 of module M00165.
5. From the product of step 3: D-Ribulose 5-phosphate <=> D-Ribose 5-phosphate. Reaction R01056.
6. D-Ribose 5-phosphate + D-Xylulose 5-phosphate <=> Sedoheptulose 7-phosphate + D-Glyceraldehyde 3-phosphate. Reaction R01641.
7. Sedoheptulose 7-phosphate + D-Glyceraldehyde 3-phosphate <=> D-Erythrose 4-phosphate + D-Fructose 6-phosphate. Reaction R08575 (fsa), as in step 9 of module M00165.
8. D-Erythrose 4-phosphate + D-Xylulose 5-phosphate <=> D-Fructose 6-phosphate + D-Glyceraldehyde 3-phosphate. Reaction R01067.
9. D-Fructose 6-phosphate <=> alpha-D-Glucose 6-phosphate. alpha-D-Glucose 6-phosphate <=> D-Fructose 6-phosphate (R13199, EC 5.3.1.9). Catalysed by glucose-6-phosphate isomerase: QO060_06200.
10. alpha-D-Glucose 6-phosphate <=> beta-D-Glucose 6-phosphate (R02739, EC 5.3.1.9). Catalysed by glucose-6-phosphate isomerase: QO060_06200.

C4-dicarboxylic acid cycle, NADP - malic enzyme type (module M00172, partly present)
1. Phosphoenolpyruvate <=> Oxaloacetate. Orthophosphate + Oxaloacetate <=> H2O + Phosphoenolpyruvate + CO2 (R00345, EC 4.1.1.31). Catalysed by phosphoenolpyruvate carboxylase: ppcA (QO060_05850).
2. Oxaloacetate <=> (S)-Malate. Reaction R00343.
3. (S)-Malate <=> Pyruvate + CO2. Reaction R00216.
4. Pyruvate <=> Phosphoenolpyruvate. ATP + Pyruvate + Orthophosphate <=> AMP + Phosphoenolpyruvate + Diphosphate (R00206, EC 2.7.9.1). Catalysed by pyruvate, orthophosphate dikinase: ppdK (QO060_01935).

Further reactions
* (S)-Methylmalonyl-CoA <=> (R)-Methylmalonyl-CoA. (R)-Methylmalonyl-CoA <=> (S)-Methylmalonyl-CoA (R02765, EC 5.1.99.1). Catalysed by methylmalonyl-CoA/ethylmalonyl-CoA epimerase: mce (QO060_06655).
* Acetyl-CoA <=> Pyruvate. 2 Reduced ferredoxin + Acetyl-CoA + CO2 + 2 H+ <=> 2 Oxidized ferredoxin + Pyruvate + CoA (R01196, EC 1.2.7.1). Catalysed by pyruvate ferredoxin oxidoreductase alpha subunit: porA (QO060_05095).
* (2S)-Ethylmalonyl-CoA <=> (2R)-Ethylmalonyl-CoA (R09979, EC 5.1.99.1). Catalysed by methylmalonyl-CoA/ethylmalonyl-CoA epimerase: mce.
* Glycine <=> L-Serine. 5,10-Methylenetetrahydrofolate + Glycine + H2O <=> Tetrahydrofolate + L-Serine (R00945, EC 2.1.2.1). Catalysed by glycine hydroxymethyltransferase: glyA (QO060_08520).
* 2-Phospho-D-glycerate <=> Phosphoenolpyruvate. 2-Phospho-D-glycerate <=> Phosphoenolpyruvate + H2O (R00658, EC 4.2.1.11). Catalysed by enolase 1/2/3: eno (QO060_00775).
* Acetate <=> Acetyl phosphate. ATP + Acetate <=> ADP + Acetyl phosphate (R00315, EC 2.7.2.1). Catalysed by acetate kinase: ackA (QO060_03815).
* L-Aspartate <=> 4-Phospho-L-aspartate. ATP + L-Aspartate <=> ADP + 4-Phospho-L-aspartate (R00480, EC 2.7.2.4). Catalysed by aspartate kinase: QO060_08565.
* D-Fructose 6-phosphate <=> D-Fructose 1,6-bisphosphate. ATP + D-Fructose 6-phosphate <=> ADP + D-Fructose 1,6-bisphosphate (R00756, EC 2.7.1.11). Catalysed by 6-phosphofructokinase 1: pfkA (QO060_00510).
* Pyruvate <=> Phosphoenolpyruvate. ATP + Pyruvate <=> ADP + Phosphoenolpyruvate (R00200, EC 2.7.1.40). Catalysed by pyruvate kinase: pyk (QO060_05430).
* Pyruvate <=> Acetyl-CoA. Pyruvate + CoA + NAD+ <=> Acetyl-CoA + CO2 + NADH + H+ (R00209, EC 1.2.1.104). Catalysed by dihydrolipoyl dehydrogenase: lpdA (QO060_09270).
* 2-Oxoglutarate <=> Succinyl-CoA. 2-Oxoglutarate + CoA + NAD+ <=> Succinyl-CoA + CO2 + NADH + H+ (R08549, EC 1.2.1.105). Catalysed by dihydrolipoyl dehydrogenase: lpdA.
* L-Glutamate <=> L-Glutamyl-tRNA(Glu). tRNA(Glu) + L-Glutamate + ATP <=> L-Glutamyl-tRNA(Glu) + Diphosphate + AMP (R05578, EC 6.1.1.17). Catalysed by glutamyl-tRNA synthetase: gltX (QO060_03920).
* Glutaconyl-1-CoA <=> Crotonoyl-CoA. Glutaconyl-1-CoA <=> Crotonoyl-CoA + CO2 (R03028, EC 1.3.8.6, 7.2.4.5). Catalysed by carboxybiotin decarboxylase: QO060_06685.
* L-Serine <=> O-Acetyl-L-serine. L-Serine + Acetyl-CoA <=> O-Acetyl-L-serine + CoA (R00586, EC 2.3.1.30). Catalysed by serine O-acetyltransferase: QO060_07940.
* L-Serine <=> 5,10-Methylenetetrahydromethanopterin. L-Serine + 5,6,7,8-Tetrahydromethanopterin <=> 5,10-Methylenetetrahydromethanopterin + Glycine + H2O (R09099, EC 2.1.2.1). Catalysed by glycine hydroxymethyltransferase: glyA.
* alpha-D-Glucose 6-phosphate <=> beta-D-Fructose 6-phosphate (R02740, EC 5.3.1.9). Catalysed by glucose-6-phosphate isomerase: QO060_06200.
* L-Aspartate 4-semialdehyde <=> (2S,4S)-4-Hydroxy-2,3,4,5-tetrahydrodipicolinate. L-Aspartate 4-semialdehyde + Pyruvate <=> (2S,4S)-4-Hydroxy-2,3,4,5-tetrahydrodipicolinate + H2O (R10147, EC 4.3.3.7). Catalysed by 4-hydroxy-tetrahydrodipicolinate synthase: dapA (QO060_08580).
* Ammonia <=> L-Glutamine. ATP + L-Glutamate + Ammonia <=> ADP + Orthophosphate + L-Glutamine (R00253, EC 6.3.1.2). Catalysed by glutamine synthetase: glnA (QO060_06230), glnA (QO060_09105).
* D-Fructose 1-phosphate <=> Glycerone phosphate. D-Fructose 1-phosphate <=> Glycerone phosphate + D-Glyceraldehyde (R02568, EC 4.1.2.13). Catalysed by fructose-bisphosphate aldolase, class II: fba.
* beta-D-Glucose <=> beta-D-Glucose 6-phosphate. ATP + beta-D-Glucose <=> ADP + beta-D-Glucose 6-phosphate (R01600, EC 2.7.1.2). Catalysed by glucokinase: QO060_08505.
* alpha-D-Glucose <=> alpha-D-Glucose 6-phosphate. ATP + alpha-D-Glucose <=> ADP + alpha-D-Glucose 6-phosphate (R01786, EC 2.7.1.2). Catalysed by glucokinase: QO060_08505.
* (S)-Lactate <=> Pyruvate. (S)-Lactate + NAD+ <=> Pyruvate + NADH + H+ (R00703, EC 1.1.1.27). Catalysed by L-lactate dehydrogenase: QO060_02665.
* N-Succinyl-LL-2,6-diaminoheptanedioate <=> LL-2,6-Diaminoheptanedioate. N-Succinyl-LL-2,6-diaminoheptanedioate + H2O <=> Succinate + LL-2,6-Diaminoheptanedioate (R02734, EC 3.5.1.18). Catalysed by succinyl-diaminopimelate desuccinylase: pepV (QO060_05195).
* LL-2,6-Diaminoheptanedioate <=> meso-2,6-Diaminoheptanedioate (R02735, EC 5.1.1.7). Catalysed by diaminopimelate epimerase: dapF (QO060_08585).
* meso-2,6-Diaminoheptanedioate <=> L-Lysine. meso-2,6-Diaminoheptanedioate <=> L-Lysine + CO2 (R00451, EC 4.1.1.20). Catalysed by diaminopimelate decarboxylase: lysA (QO060_08030).
* 3-Hydroxy-5-oxohexanoate <=> 3-Hydroxy-5-oxohexanoyl-CoA. 3-Hydroxy-5-oxohexanoate + Acetyl-CoA <=> 3-Hydroxy-5-oxohexanoyl-CoA + Acetate (R07832, EC 2.8.3.8). Catalysed by acetate CoA/acetoacetate CoA-transferase alpha subunit: atoD (QO060_07820).
* 2,4-Diamino-6-nitrotoluene <=> 2,4-Diamino-6-hydroxylaminotoluene (R08034, EC 1.2.7.1). Catalysed by pyruvate ferredoxin oxidoreductase alpha subunit: porA.

Modules complete in this genome
* Pentose phosphate pathway, non-oxidative phase, fructose-6P => ribose-5P (M00007)
* Phosphate acetyltransferase-acetate kinase pathway, acetyl-CoA => acetate (M00579)
